Pathway: Metabolic pathways - Cupriavidus malaysiensis (part 8 of 10)
KEGG pathway cup01100
Organism: Cupriavidus malaysiensis (Prokaryotes > Bacteria > Betaproteobacteria > Cupriavidus)
The steps and any description are KEGG's general ones. This genome's genes are matched to them by orthology.
Only part of this genome's gene assignments is listed here.

Further reactions:
* Ferulate <=> Feruloyl-CoA. Ferulate + CoA + ATP <=> Feruloyl-CoA + Products of ATP breakdown (R05744, EC 6.2.1.34). Catalysed by trans-feruloyl-CoA synthase: BKK80_26380, BKK80_32535.
* 4-Coumaryl alcohol <=> p-Hydroxyphenyl lignin (R04007, EC 1.11.1.21). Catalysed by catalase-peroxidase: BKK80_12290, BKK80_12675.
* Coniferyl alcohol <=> Guaiacyl lignin (R02596, EC 1.11.1.21). Catalysed by catalase-peroxidase: BKK80_12290, BKK80_12675.
* Sinapyl alcohol <=> Syringyl lignin (R03919, EC 1.11.1.21). Catalysed by catalase-peroxidase: BKK80_12290, BKK80_12675.
* cis-Aconitate <=> Itaconate. cis-Aconitate <=> Itaconate + CO2 (R02243, EC 4.1.1.6). Catalysed by aconitate decarboxylase: BKK80_29565.
* Itaconate <=> Itaconyl-CoA. ATP + Itaconate + CoA <=> ADP + Orthophosphate + Itaconyl-CoA (R02404, EC 6.2.1.5). Catalysed by succinyl-CoA synthetase alpha subunit: BKK80_04680; succinyl-CoA synthetase beta subunit: BKK80_04675.
* Itaconate <=> Itaconyl-CoA. Succinyl-CoA + Itaconate <=> Succinate + Itaconyl-CoA (R02407, EC 2.8.3.-). Catalysed by itaconate CoA-transferase: BKK80_23065, BKK80_23830, BKK80_25500, BKK80_32960.
* 2-Aminomuconate <=> gamma-Oxalocrotonate. 2-Aminomuconate + H2O <=> gamma-Oxalocrotonate + Ammonia (R03887, EC 3.5.99.5). Catalysed by 2-aminomuconate deaminase: BKK80_32990.
* Glycerone phosphate <=> Methylglyoxal. Glycerone phosphate <=> Methylglyoxal + Orthophosphate (R01016, EC 4.2.3.3). Catalysed by methylglyoxal synthase: BKK80_06705.
* GTP <=> Guanosine 3'-diphosphate 5'-triphosphate. ATP + GTP <=> AMP + Guanosine 3'-diphosphate 5'-triphosphate (R00429, EC 2.7.6.5). Catalysed by GTP pyrophosphokinase: BKK80_14060; GTP diphosphokinase / guanosine-3',5'-bis(diphosphate) 3'-diphosphatase: BKK80_06840.
* Guanosine 3'-diphosphate 5'-triphosphate <=> Guanosine 3',5'-bis(diphosphate). Guanosine 3'-diphosphate 5'-triphosphate + H2O <=> Guanosine 3',5'-bis(diphosphate) + Orthophosphate (R03409, EC 3.6.1.11, 3.6.1.40). Catalysed by exopolyphosphatase / guanosine-5'-triphosphate,3'-diphosphate pyrophosphatase: BKK80_15065.
* Guanosine 3',5'-bis(diphosphate) <=> GDP. Guanosine 3',5'-bis(diphosphate) + H2O <=> GDP + Diphosphate (R00336, EC 3.1.7.2). Catalysed by GTP diphosphokinase / guanosine-3',5'-bis(diphosphate) 3'-diphosphatase: BKK80_06840.
* GDP <=> GTP. GTP + Pyruvate <=> GDP + Phosphoenolpyruvate (R00430, EC 2.7.1.40). Catalysed by pyruvate kinase: BKK80_00400, BKK80_04780, BKK80_21535.
* Guanine <=> GMP. GMP + Diphosphate <=> Guanine + 5-Phospho-alpha-D-ribose 1-diphosphate (R01229, EC 2.4.2.8). Catalysed by hypoxanthine phosphoribosyltransferase: BKK80_18410.
* Xanthine <=> Xanthosine 5'-phosphate. Xanthosine 5'-phosphate + Diphosphate <=> Xanthine + 5-Phospho-alpha-D-ribose 1-diphosphate (R02142, EC 2.4.2.8). Catalysed by hypoxanthine phosphoribosyltransferase: BKK80_18410.
* Xanthosine 5'-phosphate <=> Xanthosine. Xanthosine 5'-phosphate + H2O <=> Xanthosine + Orthophosphate (R02719, EC 3.1.3.5). Catalysed by 5'-nucleotidase: BKK80_31190; 5'/3'-nucleotidase: BKK80_14840; 5'-nucleotidase / UDP-sugar diphosphatase: BKK80_33110.
* Xanthosine <=> Xanthine. Xanthosine + Orthophosphate <=> Xanthine + alpha-D-Ribose 1-phosphate (R02297, EC 2.4.2.1). Catalysed by purine/pyrimidine-nucleoside phosphorylase: BKK80_17735.
* dGTP <=> dGMP. dGTP + H2O <=> dGMP + Diphosphate (R01855, EC 3.6.1.-). Catalysed by XTP/dITP diphosphohydrolase: BKK80_06805.
* dGTP <=> Deoxyguanosine. dGTP + H2O <=> Deoxyguanosine + Triphosphate (R01856, EC 3.1.5.1). Catalysed by dGTPase: BKK80_19470.
* Deoxyguanosine <=> dGMP. dGMP + H2O <=> Deoxyguanosine + Orthophosphate (R01968, EC 3.1.3.5, 3.1.3.89). Catalysed by 5'-nucleotidase: BKK80_31190; 5'/3'-nucleotidase: BKK80_14840; 5'-nucleotidase: BKK80_34680; 5'-nucleotidase / UDP-sugar diphosphatase: BKK80_33110.
* Dihydrofolate <=> Folate. Dihydrofolate + NAD+ <=> Folate + NADH + H+ (R02235, EC 1.5.1.3). Catalysed by dihydrofolate reductase: BKK80_16155.
* Folate <=> Tetrahydrofolate. Tetrahydrofolate + 2 NAD+ <=> Folate + 2 NADH + 2 H+ (R00937, EC 1.5.1.3). Catalysed by dihydrofolate reductase: BKK80_16155.
* Tetrahydrofolate <=> 10-Formyltetrahydrofolate. 10-Formyltetrahydrofolate + H2O <=> Formate + Tetrahydrofolate (R00944, EC 3.5.1.10). Catalysed by formyltetrahydrofolate deformylase: BKK80_15280.
* Folinic acid <=> 5,10-Methenyltetrahydrofolate. ATP + Folinic acid + H+ <=> ADP + Orthophosphate + 5,10-Methenyltetrahydrofolate (R02301, EC 6.3.3.2). Catalysed by 5-formyltetrahydrofolate cyclo-ligase: BKK80_02970.
* Tetrahydrofolate <=> 10-Formyltetrahydrofolate. L-Methionyl-tRNA + 10-Formyltetrahydrofolate <=> Tetrahydrofolate + N-Formylmethionyl-tRNA (R03940, EC 2.1.2.9). Catalysed by methionyl-tRNA formyltransferase: BKK80_00960, BKK80_27555.
* Tetrahydrofolate <=> 5,10-Methenyltetrahydrofolate. 5'-Phosphoribosylglycinamide + 5,10-Methenyltetrahydrofolate + H2O <=> 5'-Phosphoribosyl-N-formylglycinamide + Tetrahydrofolate (R04326, EC 2.1.2.2). Catalysed by phosphoribosylglycinamide formyltransferase 1: BKK80_17630.
* Folate <=> Tetrahydrofolate. Tetrahydrofolate + 2 NADP+ <=> Folate + 2 NADPH + 2 H+ (R00940, EC 1.5.1.3). Catalysed by dihydrofolate reductase: BKK80_16155.
* Dihydrofolate <=> Folate. Dihydrofolate + NADP+ <=> Folate + NADPH + H+ (R02236, EC 1.5.1.3). Catalysed by dihydrofolate reductase: BKK80_16155.
* L-Methionine <=> Methanethiol. O-Acetyl-L-homoserine + Methanethiol <=> L-Methionine + Acetate (R00651, EC 2.5.1.49). Catalysed by O-acetylhomoserine (thiol)-lyase: BKK80_09665, BKK80_24675.
* Thiosulfate <=> Sulfite. Thiosulfate + Cyanide ion <=> Sulfite + Thiocyanate (R01931, EC 2.8.1.1). Catalysed by thiosulfate/3-mercaptopyruvate sulfurtransferase: BKK80_16320.
* Sulfite <=> Sulfate. Sulfite + H2O + 2 Ferricytochrome c <=> Sulfate + 2 Ferrocytochrome c + 2 H+ (R00528, EC 1.8.2.1). Catalysed by sulfite dehydrogenase (cytochrome) subunit A: BKK80_31025.
* Sulfate <=> Adenylyl sulfate. ADP + Sulfate <=> Orthophosphate + Adenylyl sulfate (R00530, EC 2.7.7.5). Catalysed by sulfate adenylyltransferase (ADP) / ATP adenylyltransferase: BKK80_32905.
* Adenylyl sulfate <=> P1,P4-Bis(5'-adenosyl)tetraphosphate. Adenylyl sulfate + ATP <=> Sulfate + P1,P4-Bis(5'-adenosyl)tetraphosphate (R01618, EC 2.7.7.53). Catalysed by sulfate adenylyltransferase (ADP) / ATP adenylyltransferase: BKK80_32905.
* P1,P4-Bis(5'-adenosyl)tetraphosphate <=> ADP. P1,P4-Bis(5'-adenosyl)tetraphosphate + H2O <=> 2 ADP (R00125, EC 3.6.1.41). Catalysed by bis(5'-nucleosyl)-tetraphosphatase (symmetrical): BKK80_17080.
* AMP <=> Adenine. AMP + H2O <=> Adenine + D-Ribose 5-phosphate (R00182, EC 3.2.2.4). Catalysed by AMP nucleosidase: BKK80_20365.
* AMP <=> Adenosine. ATP + Adenosine <=> ADP + AMP (R00185, EC 2.7.1.20). Catalysed by adenosine kinase: BKK80_18285.
* Adenosine <=> Adenine. Adenosine + Orthophosphate <=> Adenine + alpha-D-Ribose 1-phosphate (R01561, EC 2.4.2.1). Catalysed by purine-nucleoside/S-methyl-5'-thioadenosine phosphorylase / adenosine deaminase: BKK80_12875; purine/pyrimidine-nucleoside phosphorylase: BKK80_17735.
* AMP <=> Adenine. AMP + Diphosphate <=> Adenine + 5-Phospho-alpha-D-ribose 1-diphosphate (R00190, EC 2.4.2.7). Catalysed by adenine phosphoribosyltransferase: BKK80_03695.
* P1,P4-Bis(5'-adenosyl)tetraphosphate <=> ADP. ADP + ATP <=> Orthophosphate + P1,P4-Bis(5'-adenosyl)tetraphosphate (R00126, EC 2.7.7.53). Catalysed by sulfate adenylyltransferase (ADP) / ATP adenylyltransferase: BKK80_32905.
* 3',5'-Cyclic AMP <=> AMP. 3',5'-Cyclic AMP + H2O <=> AMP (R00191, EC 3.1.4.53). Catalysed by 3',5'-cyclic-AMP phosphodiesterase: BKK80_28785.
* dATP <=> dADP. dATP + Pyruvate <=> dADP + Phosphoenolpyruvate (R01138, EC 2.7.1.40). Catalysed by pyruvate kinase: BKK80_00400, BKK80_04780, BKK80_21535.
* dADP <=> dAMP. ATP + dAMP <=> ADP + dADP (R01547, EC 2.7.4.3). Catalysed by adenylate kinase: BKK80_04985.
* dAMP <=> Deoxyadenosine. dAMP + H2O <=> Deoxyadenosine + Orthophosphate (R02088, EC 3.1.3.5, 3.1.3.89). Catalysed by 5'-nucleotidase: BKK80_31190; 5'/3'-nucleotidase: BKK80_14840; 5'-nucleotidase: BKK80_34680; 5'-nucleotidase / UDP-sugar diphosphatase: BKK80_33110.
* S-Sulfanylglutathione <=> Sulfite. S-Sulfanylglutathione + Oxygen + H2O <=> Glutathione + Sulfite (R08678, EC 1.13.11.18). Catalysed by sulfur dioxygenase: BKK80_30760.
* Methanesulfonic acid <=> Sulfite. Methanesulfonic acid + Reduced FMN + Oxygen <=> FMN + Sulfite + H2O + Formaldehyde (R10206, EC 1.14.14.34, 1.14.14.5). Catalysed by FMN reductase: BKK80_12115, BKK80_27230; alkanesulfonate monooxygenase: BKK80_10750, BKK80_14200.
* Methanethiol <=> Dimethyl sulfide. S-Adenosyl-L-methionine + Methanethiol <=> S-Adenosyl-L-homocysteine + Dimethyl sulfide (R11546, EC 2.1.1.334). Catalysed by methanethiol S-methyltransferase: BKK80_22065.
* Cob(I)yrinate a,c diamide <=> Adenosyl cobyrinate a,c diamide. Cob(I)yrinate a,c diamide + ATP <=> Adenosyl cobyrinate a,c diamide + Triphosphate (R05220, EC 2.5.1.17). Catalysed by cob(I)alamin adenosyltransferase: BKK80_17850; cob(I)alamin adenosyltransferase: BKK80_17275.
* 1-(5'-Phosphoribosyl)-5-amino-4-imidazolecarboxamide <=> 5-Amino-4-imidazolecarboxyamide. 1-(5'-Phosphoribosyl)-5-amino-4-imidazolecarboxamide + Diphosphate <=> 5-Amino-4-imidazolecarboxyamide + 5-Phospho-alpha-D-ribose 1-diphosphate (R04378, EC 2.4.2.7). Catalysed by adenine phosphoribosyltransferase: BKK80_03695.
* Hypoxanthine <=> Adenine. Adenine + H2O <=> Hypoxanthine + Ammonia (R01244, EC 3.5.4.2). Catalysed by adenine deaminase: BKK80_07065.
* IMP <=> Hypoxanthine. IMP + Diphosphate <=> Hypoxanthine + 5-Phospho-alpha-D-ribose 1-diphosphate (R01132, EC 2.4.2.8). Catalysed by hypoxanthine phosphoribosyltransferase: BKK80_18410.
* Dimethylallyl diphosphate <=> tRNA containing 6-isopentenyladenosine. Dimethylallyl diphosphate + tRNA adenine <=> Diphosphate + tRNA containing 6-isopentenyladenosine (R01122, EC 2.5.1.75). Catalysed by tRNA dimethylallyltransferase: BKK80_17775.
* 3-Methyl-2-oxobutanoic acid <=> L-Valine. L-Valine + Pyruvate <=> 3-Methyl-2-oxobutanoic acid + L-Alanine (R01215, EC 2.6.1.66). Catalysed by alanine-synthesizing transaminase: BKK80_14300.
* 3-Methyl-2-oxobutanoic acid <=> L-Valine. L-Valine + H2O + NAD+ <=> 3-Methyl-2-oxobutanoic acid + Ammonia + NADH + H+ (R01434, EC 1.4.1.9). Catalysed by leucine dehydrogenase: BKK80_28400.
* 3-Methyl-2-oxobutanoic acid <=> [Dihydrolipoyllysine-residue (2-methylpropanoyl)transferase] S-(2-methylpropanoyl)dihydrolipoyllysine. 3-Methyl-2-oxobutanoic acid + Enzyme N6-(lipoyl)lysine <=> [Dihydrolipoyllysine-residue (2-methylpropanoyl)transferase] S-(2-methylpropanoyl)dihydrolipoyllysine + CO2 (R01701, EC 1.2.4.4). Catalysed by 2-oxoisovalerate dehydrogenase E1 component subunit alpha: BKK80_24575; 2-oxoisovalerate dehydrogenase E1 component subunit beta: BKK80_24570; 2-oxoisovalerate dehydrogenase E1 component: BKK80_31515.
* 2-Oxobutanoate <=> 2-(alpha-Hydroxypropyl)thiamine diphosphate. 2-Oxobutanoate + Thiamin diphosphate <=> 2-(alpha-Hydroxypropyl)thiamine diphosphate + CO2 (R10996, EC 1.2.4.4). Catalysed by 2-oxoisovalerate dehydrogenase E1 component subunit alpha: BKK80_24575; 2-oxoisovalerate dehydrogenase E1 component subunit beta: BKK80_24570; 2-oxoisovalerate dehydrogenase E1 component: BKK80_31515.
* 2-(alpha-Hydroxypropyl)thiamine diphosphate <=> Enzyme N6-(S-propyldihydrolipoyl)lysine. 2-(alpha-Hydroxypropyl)thiamine diphosphate + Enzyme N6-(lipoyl)lysine <=> Enzyme N6-(S-propyldihydrolipoyl)lysine + Thiamin diphosphate (R10997, EC 1.2.4.4). Catalysed by 2-oxoisovalerate dehydrogenase E1 component subunit alpha: BKK80_24575; 2-oxoisovalerate dehydrogenase E1 component subunit beta: BKK80_24570; 2-oxoisovalerate dehydrogenase E1 component: BKK80_31515.
* (S)-3-Methyl-2-oxopentanoic acid <=> L-Isoleucine. L-Isoleucine + NAD+ + H2O <=> (S)-3-Methyl-2-oxopentanoic acid + Ammonia + NADH + H+ (R02196, EC 1.4.1.9). Catalysed by leucine dehydrogenase: BKK80_28400.
* (S)-3-Methyl-2-oxopentanoic acid <=> [Dihydrolipoyllysine-residue (2-methylpropanoyl)transferase] S-(2-methylbutanoyl)dihydrolipoyllysine. (S)-3-Methyl-2-oxopentanoic acid + Enzyme N6-(lipoyl)lysine <=> [Dihydrolipoyllysine-residue (2-methylpropanoyl)transferase] S-(2-methylbutanoyl)dihydrolipoyllysine + CO2 (R04225, EC 1.2.4.4). Catalysed by 2-oxoisovalerate dehydrogenase E1 component subunit alpha: BKK80_24575; 2-oxoisovalerate dehydrogenase E1 component subunit beta: BKK80_24570; 2-oxoisovalerate dehydrogenase E1 component: BKK80_31515.
* (S)-2-Methylbutanoyl-CoA <=> [Dihydrolipoyllysine-residue (2-methylpropanoyl)transferase] S-(2-methylbutanoyl)dihydrolipoyllysine. (S)-2-Methylbutanoyl-CoA + Enzyme N6-(dihydrolipoyl)lysine <=> CoA + [Dihydrolipoyllysine-residue (2-methylpropanoyl)transferase] S-(2-methylbutanoyl)dihydrolipoyllysine (R03174, EC 2.3.1.168). Catalysed by 2-oxoisovalerate dehydrogenase E2 component (dihydrolipoyl transacylase): BKK80_24565.
* D-Fructose <=> D-Fructose 6-phosphate. ATP + D-Fructose <=> ADP + D-Fructose 6-phosphate (R00760, EC 2.7.1.4). Catalysed by fructokinase: BKK80_31085.
* D-Fructose 1-phosphate <=> Glycerone phosphate. D-Fructose 1-phosphate <=> Glycerone phosphate + D-Glyceraldehyde (R02568, EC 4.1.2.13). Catalysed by fructose-bisphosphate aldolase, class I: BKK80_30420; fructose-bisphosphate aldolase, class II: BKK80_04785.
* D-Mannose <=> D-Mannose 6-phosphate. Protein N(pi)-phospho-L-histidine + D-Mannose <=> Protein histidine + D-Mannose 6-phosphate (R02630, EC 2.7.1.191). Catalysed by mannose PTS system EIIA component: BKK80_03365.
* beta-D-Glucose <=> beta-D-Glucose 6-phosphate. ATP + beta-D-Glucose <=> ADP + beta-D-Glucose 6-phosphate (R01600, EC 2.7.1.2). Catalysed by glucokinase: BKK80_19990.
* CMP <=> Cytidine. CMP + H2O <=> Cytidine + Orthophosphate (R00511, EC 3.1.3.5). Catalysed by 5'-nucleotidase: BKK80_31190; 5'/3'-nucleotidase: BKK80_14840; 5'-nucleotidase / UDP-sugar diphosphatase: BKK80_33110.
* Uracil <=> Cytosine. Cytosine + H2O <=> Uracil + Ammonia (R00974, EC 3.5.4.1). Catalysed by cytosine/creatinine deaminase: BKK80_26245.
* Cytidine <=> Cytosine. Cytidine + Orthophosphate <=> Cytosine + alpha-D-Ribose 1-phosphate (R02296, EC 2.4.2.2). Catalysed by purine/pyrimidine-nucleoside phosphorylase: BKK80_17735.
* CDP <=> CMP. ATP + CMP <=> ADP + CDP (R00512, EC 2.7.4.25). Catalysed by CMP/dCMP kinase: BKK80_06375.
* dCTP <=> dUTP. dCTP + H2O <=> dUTP + Ammonia (R02325, EC 3.5.4.13). Catalysed by dCTP deaminase: BKK80_17175.
* dUDP <=> dUMP. ATP + dUMP <=> ADP + dUDP (R02098, EC 2.7.4.9). Catalysed by dTMP kinase: BKK80_11250.
* (S)-5-Amino-3-oxohexanoic acid <=> L-3-Aminobutyryl-CoA. (S)-5-Amino-3-oxohexanoic acid + Acetyl-CoA <=> L-3-Aminobutyryl-CoA + Acetoacetate (R10564, EC 2.3.1.247). Catalysed by 3-keto-5-aminohexanoate cleavage enzyme: BKK80_25300.
* D-Lysine <=> 6-Amino-2-oxohexanoate. D-Lysine + 2-Oxo acid <=> 6-Amino-2-oxohexanoate + D-Amino acid (R02851, EC 2.6.1.21). Catalysed by D-alanine transaminase: BKK80_10470.
* L-Pipecolate <=> Delta1-Piperideine-2-carboxylate. L-Pipecolate + NAD+ <=> Delta1-Piperideine-2-carboxylate + NADH + H+ (R02201, EC 1.5.1.1). Catalysed by 1-piperideine-2-carboxylate/1-pyrroline-2-carboxylate reductase [NAD(P)H]: BKK80_00785.
* L-Serine <=> D-Serine (R00589, EC 5.1.1.10). Catalysed by amino-acid racemase: BKK80_11410.
* D-Serine <=> Pyruvate. D-Serine <=> Pyruvate + Ammonia (R00221, EC 4.3.1.18). Catalysed by D-serine dehydratase: BKK80_25790, BKK80_26885.
* L-Serine <=> Dehydroalanine. L-Serine <=> Dehydroalanine + H2O (R00590, EC 4.3.1.17). Catalysed by L-serine dehydratase: BKK80_00565, BKK80_24765.
* L-Serine <=> 5,10-Methylenetetrahydromethanopterin. L-Serine + 5,6,7,8-Tetrahydromethanopterin <=> 5,10-Methylenetetrahydromethanopterin + Glycine + H2O (R09099, EC 2.1.2.1). Catalysed by glycine hydroxymethyltransferase: glyA.
* D-Glycerate <=> 2-Hydroxy-3-oxopropanoate. D-Glycerate + NAD+ <=> 2-Hydroxy-3-oxopropanoate + NADH + H+ (R01745, EC 1.1.1.60). Catalysed by 2-hydroxy-3-oxopropionate reductase: BKK80_00390, BKK80_17460, BKK80_26010.
* D-Glycerate <=> 2-Hydroxy-3-oxopropanoate. D-Glycerate + NADP+ <=> 2-Hydroxy-3-oxopropanoate + NADPH + H+ (R01747, EC 1.1.1.60). Catalysed by 2-hydroxy-3-oxopropionate reductase: BKK80_00390, BKK80_17460, BKK80_26010.
* N-Acetyl-D-glucosamine <=> N-Acetyl-alpha-D-glucosamine 1-phosphate. N-Acetyl-D-glucosamine + ATP <=> N-Acetyl-alpha-D-glucosamine 1-phosphate + ADP (R08968, EC 2.7.1.162, 2.7.1.-). Catalysed by N-acetylmuramate 1-kinase: BKK80_04265.
* Chitobiose <=> N-Acetyl-D-glucosamine. Chitobiose + H2O <=> 2 N-Acetyl-D-glucosamine (R00022, EC 3.2.1.52). Catalysed by beta-N-acetylhexosaminidase: BKK80_15515.
* Uroporphyrinogen I <=> Coproporphyrinogen I. Uroporphyrinogen I <=> Coproporphyrinogen I + 4 CO2 (R04972, EC 4.1.1.37). Catalysed by uroporphyrinogen decarboxylase: BKK80_00605.
* Heme <=> Heme O. Heme + H2O + trans,trans-Farnesyl diphosphate <=> Heme O + Diphosphate (R07411, EC 2.5.1.141). Catalysed by heme o synthase: BKK80_03505.
* Heme O <=> Heme A. Heme O + H2O + 2 Acceptor <=> Heme A + 2 Reduced acceptor (R07412, EC 1.17.99.9). Catalysed by heme a synthase: BKK80_03500.
* L-Proline <=> 1-Pyrroline-2-carboxylate. L-Proline + NAD+ <=> 1-Pyrroline-2-carboxylate + NADH + H+ (R01246, EC 1.5.1.1). Catalysed by 1-piperideine-2-carboxylate/1-pyrroline-2-carboxylate reductase [NAD(P)H]: BKK80_00785.
* L-Proline <=> 1-Pyrroline-2-carboxylate. L-Proline + NADP+ <=> 1-Pyrroline-2-carboxylate + NADPH + H+ (R01249, EC 1.5.1.1). Catalysed by 1-piperideine-2-carboxylate/1-pyrroline-2-carboxylate reductase [NAD(P)H]: BKK80_00785.
* L-Proline <=> Hydroxyproline. L-Proline + 2-Oxoglutarate + Oxygen <=> Hydroxyproline + Succinate + CO2 (R01252, EC 1.14.11.2). Catalysed by prolyl 4-hydroxylase: BKK80_18440, BKK80_26985.
* Hydroxyproline <=> L-1-Pyrroline-3-hydroxy-5-carboxylate. Hydroxyproline + NAD+ <=> L-1-Pyrroline-3-hydroxy-5-carboxylate + NADH + H+ (R03291, EC 1.5.1.2). Catalysed by pyrroline-5-carboxylate reductase: BKK80_17925.
* Hydroxyproline <=> L-1-Pyrroline-3-hydroxy-5-carboxylate. Hydroxyproline + NADP+ <=> L-1-Pyrroline-3-hydroxy-5-carboxylate + NADPH + H+ (R03293, EC 1.5.1.2). Catalysed by pyrroline-5-carboxylate reductase: BKK80_17925.
* alpha-D-Ribose 1-phosphate <=> D-Ribose 5-phosphate (R01057, EC 5.4.2.2). Catalysed by phosphomannomutase / phosphoglucomutase: BKK80_05555, BKK80_16915.
* UMP <=> Uridine. UMP + H2O <=> Uridine + Orthophosphate (R00963, EC 3.1.3.5). Catalysed by 5'-nucleotidase: BKK80_31190; 5'/3'-nucleotidase: BKK80_14840; 5'-nucleotidase / UDP-sugar diphosphatase: BKK80_33110.
* UMP <=> Uracil. UMP + Diphosphate <=> Uracil + 5-Phospho-alpha-D-ribose 1-diphosphate (R00966, EC 2.4.2.9). Catalysed by uracil phosphoribosyltransferase: BKK80_06635, BKK80_26235; pyrimidine operon attenuation protein / uracil phosphoribosyltransferase: BKK80_17100.
* Riboflavin <=> FMN. FMN + H2O <=> Riboflavin + Orthophosphate (R00548, EC 3.1.3.102, 3.1.3.2). Catalysed by acid phosphatase (class A): BKK80_25880; FMN hydrolase / 5-amino-6-(5-phospho-D-ribitylamino)uracil phosphatase: BKK80_03035.
* Thiamin diphosphate <=> Thiamin monophosphate. Thiamin diphosphate + H2O <=> Thiamin monophosphate + Orthophosphate (R00615, EC 3.6.1.-). Catalysed by ribosome biogenesis GTPase / thiamine phosphate phosphatase: BKK80_16190.
* Thiamin diphosphate <=> Thiamin triphosphate. Thiamin diphosphate + ADP <=> Thiamin triphosphate + AMP (R11319, EC 2.7.4.3). Catalysed by adenylate kinase: BKK80_04985.
* 1-Phosphatidyl-D-myo-inositol <=> Inositol 1-phosphate. 1-Phosphatidyl-D-myo-inositol + H2O <=> Inositol 1-phosphate + 1,2-Diacyl-sn-glycerol (R03332, EC 3.1.4.3). Catalysed by phospholipase C: BKK80_28485, BKK80_33140.
* Inositol 1-phosphate <=> myo-Inositol. Inositol 1-phosphate + H2O <=> myo-Inositol + Orthophosphate (R01185, EC 3.1.3.25). Catalysed by myo-inositol-1(or 4)-monophosphatase: BKK80_09210.
* Triacylated phosphatidyl-myo-inositol monomannoside <=> Triacylated phosphatidyl-myo-inositol dimannoside. GDP-D-mannose + Triacylated phosphatidyl-myo-inositol monomannoside <=> GDP + Triacylated phosphatidyl-myo-inositol dimannoside (R12041, EC 2.4.1.346). Catalysed by phosphatidyl-myo-inositol dimannoside synthase: BKK80_05960.
* Phosphatidyl-myo-inositol monomannoside <=> Phosphatidyl-myo-inositol dimannoside. GDP-D-mannose + Phosphatidyl-myo-inositol monomannoside <=> GDP + Phosphatidyl-myo-inositol dimannoside (R12040, EC 2.4.1.346). Catalysed by phosphatidyl-myo-inositol dimannoside synthase: BKK80_05960.
* Menaquinone <=> Menaquinol. Menaquinone + H+ + NADH <=> Menaquinol + NAD+ (R02964, EC 1.6.5.2). Catalysed by NAD(P)H dehydrogenase (quinone): BKK80_33060; NAD(P)H dehydrogenase (quinone): BKK80_09645.
* 4-Hydroxybenzoate <=> 4-Hydroxybenzaldehyde. 4-Hydroxybenzaldehyde + NAD+ + H2O <=> 4-Hydroxybenzoate + NADH + H+ (R01293, EC 1.2.1.28). Catalysed by benzaldehyde dehydrogenase (NAD): BKK80_12085, BKK80_22825.
* 3,4-Dihydroxybenzoate <=> 4-Carboxy-2-hydroxymuconate semialdehyde. 3,4-Dihydroxybenzoate + Oxygen <=> 4-Carboxy-2-hydroxymuconate semialdehyde (R01632, EC 1.13.11.8). Catalysed by protocatechuate 4,5-dioxygenase, beta chain: BKK80_32575.
* 4-Hydroxybenzoate <=> 3,4-Dihydroxybenzoate. 4-Hydroxybenzoate + Oxygen + NADPH + H+ <=> 3,4-Dihydroxybenzoate + NADP+ + H2O (R01298, EC 1.14.13.2). Catalysed by p-hydroxybenzoate 3-monooxygenase: BKK80_20785.
* 2-Polyprenyl-6-methoxyphenol <=> 2-Polyprenyl-6-methoxy-1,4-benzoquinone. 2-Polyprenyl-6-methoxyphenol + Oxygen <=> 2-Polyprenyl-6-methoxy-1,4-benzoquinone + H2O (R08773, EC 1.14.13.-). Catalysed by 2-octaprenyl-6-methoxyphenol hydroxylase: BKK80_04235.
* 2-Polyprenyl-6-methoxy-1,4-benzoquinone <=> 2-Polyprenyl-3-methyl-6-methoxy-1,4-benzoquinone. 2-Polyprenyl-6-methoxy-1,4-benzoquinone + S-Adenosyl-L-methionine <=> 2-Polyprenyl-3-methyl-6-methoxy-1,4-benzoquinone + S-Adenosyl-L-homocysteine (R08774). Catalysed by demethylmenaquinone methyltransferase / 2-methoxy-6-polyprenyl-1,4-benzoquinol methylase: BKK80_03940.
* 2-Polyprenyl-3-methyl-6-methoxy-1,4-benzoquinone <=> 2-Polyprenyl-3-methyl-5-hydroxy-6-methoxy-1,4-benzoquinone. 2-Polyprenyl-3-methyl-6-methoxy-1,4-benzoquinone + Reduced acceptor + Oxygen <=> 2-Polyprenyl-3-methyl-5-hydroxy-6-methoxy-1,4-benzoquinone + Acceptor + H2O (R08775, EC 1.14.13.-). Catalysed by 3-demethoxyubiquinol 3-hydroxylase: BKK80_18635.
* Links Ubiquinol and Ubiquinone. 2 Ubiquinol + Oxygen + 4 H+ <=> 2 Ubiquinone + 2 H2O + 4 H+ (R11325, EC 7.1.1.7). Catalysed by cytochrome bd ubiquinol oxidase subunit I: BKK80_10760, BKK80_25270, BKK80_27265, BKK80_31755, BKK80_32625, BKK80_32665; cytochrome bd ubiquinol oxidase subunit II: BKK80_10765, BKK80_25265, BKK80_27260, BKK80_31760, BKK80_32630, BKK80_32660.
* Links Ubiquinol and Ubiquinone. 2 Ubiquinol + Oxygen + 8 H+ <=> 2 Ubiquinone + 2 H2O + 8 H+ (R11335, EC 7.1.1.3). Catalysed by cytochrome o ubiquinol oxidase subunit II: BKK80_07400, BKK80_16830, BKK80_31365; cytochrome o ubiquinol oxidase subunit I: BKK80_07405, BKK80_16835, BKK80_31370.
* meso-2,6-Diaminoheptanedioate <=> UDP-N-acetylmuramoyl-L-alanyl-gamma-D-glutamyl-meso-2,6-diaminopimelate. ATP + UDP-N-acetylmuramoyl-L-alanyl-D-glutamate + meso-2,6-Diaminoheptanedioate <=> ADP + Orthophosphate + UDP-N-acetylmuramoyl-L-alanyl-gamma-D-glutamyl-meso-2,6-diaminopimelate (R02788, EC 6.3.2.13). Catalysed by UDP-N-acetylmuramoyl-L-alanyl-D-glutamate--2,6-diaminopimelate ligase: BKK80_18610.
* UDP-N-acetylmuramoyl-L-alanyl-gamma-D-glutamyl-meso-2,6-diaminopimelate <=> UDP-N-acetylmuramoyl-L-alanyl-D-glutamyl-6-carboxy-L-lysyl-D-alanyl-D-alanine. ATP + UDP-N-acetylmuramoyl-L-alanyl-gamma-D-glutamyl-meso-2,6-diaminopimelate + D-Alanyl-D-alanine <=> ADP + Orthophosphate + UDP-N-acetylmuramoyl-L-alanyl-D-glutamyl-6-carboxy-L-lysyl-D-alanyl-D-alanine (R04617, EC 6.3.2.10). Catalysed by UDP-N-acetylmuramoyl-tripeptide--D-alanyl-D-alanine ligase: BKK80_18605.
* UDP-N-acetylmuramoyl-L-alanyl-D-glutamyl-6-carboxy-L-lysyl-D-alanyl-D-alanine <=> Undecaprenyl-diphospho-N-acetylmuramoyl-L-alanyl-D-glutamyl-meso-2,6-diaminopimeloyl-D-alanyl-D-alanine. UDP-N-acetylmuramoyl-L-alanyl-D-glutamyl-6-carboxy-L-lysyl-D-alanyl-D-alanine + di-trans,poly-cis-Undecaprenyl phosphate <=> UMP + Undecaprenyl-diphospho-N-acetylmuramoyl-L-alanyl-D-glutamyl-meso-2,6-diaminopimeloyl-D-alanyl-D-alanine (R05630, EC 2.7.8.13). Catalysed by phospho-N-acetylmuramoyl-pentapeptide-transferase: BKK80_18600.
* Undecaprenyl-diphospho-N-acetylmuramoyl-L-alanyl-D-glutamyl-meso-2,6-diaminopimeloyl-D-alanyl-D-alanine <=> Undecaprenyl-diphospho-N-acetylmuramoyl-(N-acetylglucosamine)-L-alanyl-D-glutamyl-meso-2,6-diaminopimeloyl-D-alanyl-D-alanine. Undecaprenyl-diphospho-N-acetylmuramoyl-L-alanyl-D-glutamyl-meso-2,6-diaminopimeloyl-D-alanyl-D-alanine + UDP-N-acetyl-alpha-D-glucosamine <=> Undecaprenyl-diphospho-N-acetylmuramoyl-(N-acetylglucosamine)-L-alanyl-D-glutamyl-meso-2,6-diaminopimeloyl-D-alanyl-D-alanine + UDP (R05032, EC 2.4.1.227). Catalysed by UDP-N-acetylglucosamine--N-acetylmuramyl-(pentapeptide) pyrophosphoryl-undecaprenol N-acetylglucosamine transferase: BKK80_18585.
* UDP-glucose <=> alpha,alpha'-Trehalose 6-phosphate. UDP-glucose + alpha-D-Glucose 6-phosphate <=> UDP + alpha,alpha'-Trehalose 6-phosphate (R02737, EC 2.4.1.15). Catalysed by trehalose 6-phosphate synthase: BKK80_03870.
* alpha,alpha'-Trehalose 6-phosphate <=> alpha,alpha-Trehalose. alpha,alpha'-Trehalose 6-phosphate + H2O <=> alpha,alpha-Trehalose + Orthophosphate (R02778, EC 3.1.3.12). Catalysed by trehalose 6-phosphate phosphatase: BKK80_03860.
* UDP-glucose <=> Cellulose. UDP-glucose + Cellulose <=> UDP + Cellulose (R02889, EC 2.4.1.12). Catalysed by cellulose synthase (UDP-forming): BKK80_26185.
* Cellobiose <=> D-Glucose. Cellobiose + H2O <=> 2 D-Glucose (R00306, EC 3.2.1.21). Catalysed by beta-glucosidase: BKK80_33240, BKK80_33510.
* Cellodextrin <=> Cellobiose. Cellodextrin + (n-2) H2O <=> (n-2) D-Glucose + Cellobiose (R02887, EC 3.2.1.21). Catalysed by beta-glucosidase: BKK80_33240, BKK80_33510.
* beta-D-Glucoside <=> D-Glucose. beta-D-Glucoside + H2O <=> D-Glucose + ROH (R03527, EC 3.2.1.21). Catalysed by beta-glucosidase: BKK80_33240, BKK80_33510.
* D-Glucuronolactone <=> D-Glucarate. D-Glucuronolactone + NAD+ + 2 H2O <=> D-Glucarate + NADH + H+ (R02957, EC 1.2.1.3). Catalysed by aldehyde dehydrogenase (NAD+): BKK80_06165, BKK80_10510.
* D-Glucarate <=> 5-Dehydro-4-deoxy-D-glucarate. D-Glucarate <=> 5-Dehydro-4-deoxy-D-glucarate + H2O (R02752, EC 4.2.1.40). Catalysed by glucarate dehydratase: BKK80_06775.
* 5-Dehydro-4-deoxy-D-glucarate <=> 2,5-Dioxopentanoate. 5-Dehydro-4-deoxy-D-glucarate <=> 2,5-Dioxopentanoate + H2O + CO2 (R02279, EC 4.2.1.41). Catalysed by 5-dehydro-4-deoxyglucarate dehydratase: BKK80_25975.
* 5-Dehydro-4-deoxy-D-glucarate <=> 2-Hydroxy-3-oxopropanoate. 5-Dehydro-4-deoxy-D-glucarate <=> Pyruvate + 2-Hydroxy-3-oxopropanoate (R02754, EC 4.1.2.20). Catalysed by 2-dehydro-3-deoxyglucarate aldolase: BKK80_26015.
* D-Glucarate <=> 2-Dehydro-3-deoxy-D-glucarate. D-Glucarate <=> 2-Dehydro-3-deoxy-D-glucarate + H2O (R08056, EC 4.2.1.40). Catalysed by glucarate dehydratase: BKK80_06775.
* O-Succinyl-L-homoserine <=> L-Homocysteine. O-Succinyl-L-homoserine + Hydrogen sulfide <=> L-Homocysteine + Succinate (R01288, EC 2.5.1.-). Catalysed by O-succinylhomoserine sulfhydrylase: BKK80_15760.
* Toluate <=> cis-1,2-Dihydroxy-4-methylcyclohexa-3,5-diene-1-carboxylate. Toluate + Oxygen + NADPH + H+ <=> cis-1,2-Dihydroxy-4-methylcyclohexa-3,5-diene-1-carboxylate + NADP+ (R05291, EC 1.14.12.-). Catalysed by benzoate/toluate 1,2-dioxygenase subunit alpha: BKK80_33085; benzoate/toluate 1,2-dioxygenase subunit beta: BKK80_33080; benzoate/toluate 1,2-dioxygenase reductase component: BKK80_33075.
* cis-1,2-Dihydroxy-4-methylcyclohexa-3,5-diene-1-carboxylate <=> 4-Methylcatechol. cis-1,2-Dihydroxy-4-methylcyclohexa-3,5-diene-1-carboxylate + NADP+ <=> 4-Methylcatechol + CO2 + NADPH + H+ (R05293, EC 1.3.1.67). Catalysed by dihydroxycyclohexadiene carboxylate dehydrogenase: benD.
* Indole-3-acetaldehyde <=> Indole-3-acetate. Indole-3-acetaldehyde + NAD+ + H2O <=> Indole-3-acetate + NADH + H+ (R02678, EC 1.2.1.3). Catalysed by aldehyde dehydrogenase (NAD+): BKK80_06165, BKK80_10510.
* (Indol-3-yl)acetamide <=> Indole-3-acetate. (Indol-3-yl)acetamide + H2O <=> Indole-3-acetate + Ammonia (R03096, EC 3.5.1.4). Catalysed by amidase: BKK80_03845, BKK80_10520, BKK80_11840, BKK80_19225, BKK80_22890, BKK80_23555, BKK80_24725, BKK80_26870, BKK80_28210, BKK80_33305, BKK80_33500.
* (Indol-3-yl)acetamide <=> 3-Indoleacetonitrile. (Indol-3-yl)acetamide <=> 3-Indoleacetonitrile + H2O (R04020, EC 4.2.1.84). Catalysed by nitrile hydratase subunit alpha: BKK80_23005; nitrile hydratase subunit beta: BKK80_23000.
* 3-Indoleacetonitrile <=> Indole-3-acetate. 3-Indoleacetonitrile + 2 H2O <=> Indole-3-acetate + Ammonia (R03093, EC 3.5.5.1). Catalysed by nitrilase: BKK80_30560.
